# Cardiolipin Biosynthesis CL(10:0/13:0/18:2(9Z,11Z)/i-19:0) (SMP0177110)

Organism: Homo sapiens
Category: Metabolite Pathway / Metabolic

## Reactions among these elements
1. Dihydroxyacetone phosphate + NADH => Glycerol 3-phosphate + NAD; catalysed by Glycerol-3-phosphate dehydrogenase [NAD(+)], cytoplasmic (GPD1)
2. Decanoyl-CoA + Glycerol 3-phosphate => Coenzyme A + LysoPA(10:0/0:0); catalysed by Glycerol-3-phosphate acyltransferase (GPAM), glycerol-3-phosphate acyltransferase
3. LysoPA(10:0/0:0) + Tridecanoyl-CoA => Coenzyme A + PA(10:0/13:0); catalysed by 1-Acyl-sn-glycerol-3-phosphate acyltransferase epsilon

## Proteins
Glycerol-3-phosphate dehydrogenase [NAD(+)], cytoplasmic (GPD1, P21695); 1-Acyl-sn-glycerol-3-phosphate acyltransferase epsilon (AGPAT5, Q9NUQ2); Phosphatidate cytidylyltransferase 2 (CDS2, O95674); CDP-diacylglycerol--glycerol-3-phosphate 3-phosphatidyltransferase, mitochondrial (PGS1, Q32NB8); Phosphatidylglycerophosphatase and protein-tyrosine phosphatase 1 (PTPMT1, Q8WUK0); Cardiolipin synthase (CRLS1, Q9UJA2); Glycerol-3-phosphate acyltransferase

## Genes in the diagram
GPAM

## Metabolites
CDP-DG(18:2(9Z,11Z)/i-19:0); Coenzyme A; Cytidine monophosphate; Cytidine triphosphate; Decanoyl-CoA; Dihydroxyacetone phosphate; Glycerol 3-phosphate; Hydrogen Ion; LysoPA(10:0/0:0); NAD; NADH; PA(10:0/13:0); PG(16:0/16:0); Phosphate; Pyrophosphate; Tridecanoyl-CoA; Water

## Description
Cardiolipin (CL) is an important component of the inner mitochondrial membrane where it constitutes about 20% of the total lipid composition. It is essential for the optimal function of numerous enzymes that are involved in mitochondrial energy metabolism (Wikipedia). Cardiolipin biosynthesis occurs mainly in the mitochondria, but there also exists an alternative synthesis route for CDP-diacylglycerol that takes place in the endoplasmic reticulum. This second route may supplement this pathway. All membrane-localized enzymes are coloured dark green in the image. First, dihydroxyacetone phosphate (or glycerone phosphate) from glycolysis is used by the cytosolic enzyme glycerol-3-phosphate dehydrogenase [NAD(+)] to synthesize sn-glycerol 3-phosphate. Second, the mitochondrial outer membrane enzyme glycerol-3-phosphate acyltransferase esterifies an acyl-group to the sn-1 position of sn-glycerol 3-phosphate to form 1-acyl-sn-glycerol 3-phosphate (lysophosphatidic acid or LPA). Third, the enzyme 1-acyl-sn-glycerol-3-phosphate acyltransferase converts LPA into phosphatidic acid (PA or 1,2-diacyl-sn-glycerol 3-phosphate) by esterifying an acyl-group to the sn-2 position of the glycerol backbone. PA is then transferred to the inner mitochondrial membrane to continue cardiolipin synthesis. Fourth, magnesium-dependent phosphatidate cytidylyltransferase catalyzes the conversion of PA into CDP-diacylglycerol. Fifth, CDP-diacylglycerol--glycerol-3-phosphate 3-phosphatidyltransferase synthesizes phosphatidylglycerophosphate (PGP). Sixth, phosphatidylglycerophosphatase and protein-tyrosine phosphatase dephosphorylates PGP to form phosphatidylglycerol (PG). Last, cardiolipin synthase catalyzes the synthesis of cardiolipin by transferring a phosphatidyl group from a second CDP-diacylglycerol to PG. It requires a divalent metal cation cofactor.

## References
PMID 16678169, PMID 21173190, PMID 22409430, PMID 16460752, PMID 24549054, PMID 7772607, PMID 14702039, PMID 17974005